iABA974 (AzizBenA/iABA974_SoF1_GEM): TCA cycle
Organism: an organism or community that the file does not name
3 reactions and 4 genes.
The model file names no subsystems; reactions are grouped by the subsystem or pathway that their identifiers have in BiGG, VMH, KEGG or MetaCyc, so a group may be only a fragment of its pathway.

- ATP + Bicarbonate + Pyruvate => ADP + H+ + Oxaloacetate + Phosphate in the cytosol. Pyruvate carboxylase (EC 6.4.1.1), encoded by AAFOLC_16750. Rhea 20844, 20845; KEGG R00344; MetaNetX MNXR102391. Closed in the default model.
- Dihydrolipoamide + Nicotinamide adenine dinucleotide => H+ + Lipoamide + Nicotinamide adenine dinucleotide - reduced in the cytosol. Pyruvate dehydrogenase (dihydrolipoamide dehydrogenase) reversible (EC 1.8.1.4), encoded by AAFOLC_06730 or AAFOLC_15115. Rhea 33059, 33060; KEGG R01698; MetaNetX MNXR100066.
- 2-Oxoglutarate + H+ + Lipoamide <=> CO2 + S Succinyldihydrolipoamide in the cytosol. Oxoglutarate dehydrogenase (lipoamide) (EC 1.2.4.2), encoded by AAFOLC_06715. MetaNetX MNXR95657.